One subsystem of AGORA2 Escherichia coli 2853500, a genome-scale metabolic model of Escherichia coli 2853500, version 2.01: 18 reactions and 9 genes.

- L-alanyl-L-aspartate + H2O <=> L-alanine + L-aspartate in the cytosol. Hydrolysis of L-alanyl-L-aspartate (EC 3.4.11.23), encoded by (WP_001018194.1 or EC2853500_RS21815) or EC2853500_RS00695 or EC2853500_RS09750 or EC2853500_RS17500 or EC2853500_RS21315 or EC2853500_RS18065 or EC2853500_RS09120 or (EC2853500_RS18065 or EC2853500_RS00430). MetaNetX MNXR63966.
- L-alanyl-L-glutamine + H2O <=> L-alanine + L-glutamine in the cytosol. Hydrolysis of L-alanyl-L-glutamine (EC 3.4.11.23), encoded by (EC2853500_RS21815 or WP_001018194.1) or EC2853500_RS00695 or EC2853500_RS09750 or EC2853500_RS17500 or EC2853500_RS21315 or EC2853500_RS18065 or EC2853500_RS09120 or (EC2853500_RS00430 or EC2853500_RS18065). MetaNetX MNXR63967.
- L-alanyl-L-glutamate + H2O <=> L-alanine + L-glutamate in the cytosol. Hydrolysis of L-alanyl-L-glutamate (EC 3.4.11.23), encoded by (EC2853500_RS21815 or WP_001018194.1) or EC2853500_RS00695 or EC2853500_RS09750 or EC2853500_RS17500 or EC2853500_RS21315 or EC2853500_RS18065 or EC2853500_RS09120 or (EC2853500_RS00430 or EC2853500_RS18065). MetaNetX MNXR46338.
- L-alanylglycine + H2O <=> L-alanine + Glycine in the cytosol. Hydrolysis of L-alanylglycine (EC 3.4.11.23), encoded by (WP_001018194.1 or EC2853500_RS21815) or EC2853500_RS00695 or EC2853500_RS09750 or EC2853500_RS17500 or EC2853500_RS21315 or EC2853500_RS18065 or EC2853500_RS09120 or (EC2853500_RS00430 or EC2853500_RS18065). MetaNetX MNXR63968.
- L-alanyl-L-histidine + H2O <=> L-alanine + L-histidine in the cytosol. Hydrolysis of L-alanyl-L-histidine (EC 3.4.11.23), encoded by (EC2853500_RS21815 or WP_001018194.1) or EC2853500_RS00695 or EC2853500_RS09750 or EC2853500_RS17500 or EC2853500_RS21315 or EC2853500_RS18065 or EC2853500_RS09120 or (EC2853500_RS18065 or EC2853500_RS00430). MetaNetX MNXR63969.
- L-alanyl-L-leucine + H2O <=> L-alanine + L-leucine in the cytosol. Hydrolysis of L-alanyl-L-leucine (EC 3.4.11.23), encoded by (EC2853500_RS21815 or WP_001018194.1) or EC2853500_RS00695 or EC2853500_RS09750 or EC2853500_RS17500 or EC2853500_RS21315 or EC2853500_RS18065 or EC2853500_RS09120 or (EC2853500_RS18065 or EC2853500_RS00430). MetaNetX MNXR14387.
- L-alanyl-L-threonine + H2O <=> L-alanine + L-threonine in the cytosol. Hydrolysis of L-alanyl-L-threonine (EC 3.4.11.23), encoded by (WP_001018194.1 or EC2853500_RS21815) or EC2853500_RS00695 or EC2853500_RS09750 or EC2853500_RS17500 or EC2853500_RS21315 or EC2853500_RS18065 or EC2853500_RS09120 or (EC2853500_RS00430 or EC2853500_RS18065). MetaNetX MNXR80879.
- H2O + L-methionyl-L-alanine <=> L-alanine + L-methionine in the cytosol. Hydrolysis of L-methionyl-L-alanine (EC 3.4.11.23), encoded by (WP_001018194.1 or EC2853500_RS21815) or EC2853500_RS00695 or EC2853500_RS09750 or EC2853500_RS17500 or EC2853500_RS21315 or EC2853500_RS18065 or EC2853500_RS09120 or (EC2853500_RS00430 or EC2853500_RS18065). MetaNetX MNXR80876.
- Glycyl-L-methionine + H2O <=> Glycine + L-methionine in the cytosol. Hydrolysis of Glycyl-L-methionine (EC 3.4.11.23), encoded by (WP_001018194.1 or EC2853500_RS21815) or EC2853500_RS00695 or EC2853500_RS09750 or EC2853500_RS17500 or EC2853500_RS21315 or EC2853500_RS18065 or EC2853500_RS09120 or (EC2853500_RS00430 or EC2853500_RS18065). MetaNetX MNXR63965.
- Glycyl-L-asparagine + H2O <=> L-asparagine + Glycine in the cytosol. Hydrolysis of Glycyl-L-asparagine (EC 3.4.11.23), encoded by (WP_001018194.1 or EC2853500_RS21815) or EC2853500_RS00695 or EC2853500_RS09750 or EC2853500_RS17500 or EC2853500_RS21315 or EC2853500_RS18065 or EC2853500_RS09120 or (EC2853500_RS00430 or EC2853500_RS18065). MetaNetX MNXR63971.
- Glycyl-L-aspartate + H2O <=> L-aspartate + Glycine in the cytosol. Hydrolysis of Glycyl-L-aspartate (EC 3.4.11.23), encoded by (WP_001018194.1 or EC2853500_RS21815) or EC2853500_RS00695 or EC2853500_RS09750 or EC2853500_RS17500 or EC2853500_RS21315 or EC2853500_RS18065 or EC2853500_RS09120 or (EC2853500_RS00430 or EC2853500_RS18065). MetaNetX MNXR63975.
- Glycyl-L-glutamine + H2O <=> L-glutamine + Glycine in the cytosol. Hydrolysis of Glycyl-L-glutamine (EC 3.4.11.23), encoded by (WP_001018194.1 or EC2853500_RS21815) or EC2853500_RS00695 or EC2853500_RS09750 or EC2853500_RS17500 or EC2853500_RS21315 or EC2853500_RS18065 or EC2853500_RS09120 or (EC2853500_RS18065 or EC2853500_RS00430). MetaNetX MNXR63972.
- Glycyl-L-glutamate + H2O <=> L-glutamate + Glycine in the cytosol. Hydrolysis of Glycyl-L-glutamate (EC 3.4.11.23), encoded by (EC2853500_RS21815 or WP_001018194.1) or EC2853500_RS00695 or EC2853500_RS09750 or EC2853500_RS17500 or EC2853500_RS21315 or EC2853500_RS18065 or EC2853500_RS09120 or (EC2853500_RS00430 or EC2853500_RS18065). MetaNetX MNXR63973.
- Glycylleucine + H2O <=> Glycine + L-leucine in the cytosol. Hydrolysis of Glycylleucine (EC 3.4.11.2), encoded by (EC2853500_RS21815 or WP_001018194.1) or EC2853500_RS00695 or EC2853500_RS09750 or EC2853500_RS17500 or EC2853500_RS21315 or EC2853500_RS18065 or EC2853500_RS09120 or (EC2853500_RS00430 or EC2853500_RS18065). MetaNetX MNXR100349.
- Glycylphenylalanine + H2O <=> Glycine + L-phenylalanine in the cytosol. Hydrolysis of Glycylphenylalanine (EC 3.4.11.2), encoded by (WP_001018194.1 or EC2853500_RS21815) or EC2853500_RS00695 or EC2853500_RS09750 or EC2853500_RS17500 or EC2853500_RS21315 or EC2853500_RS18065 or EC2853500_RS09120 or (EC2853500_RS00430 or EC2853500_RS18065). MetaNetX MNXR100357.
- Glycylproline + H2O <=> Glycine + L-proline in the cytosol. Hydrolysis of Prolylglycine (EC 3.4.13.18), encoded by (EC2853500_RS21815 or WP_001018194.1) or EC2853500_RS00695 or EC2853500_RS09750 or EC2853500_RS17500 or EC2853500_RS21315 or EC2853500_RS18065 or EC2853500_RS09120 or (EC2853500_RS00430 or EC2853500_RS18065). MetaNetX MNXR100360.
- Glycyl-L-tyrosine + H2O <=> Glycine + L-tyrosine in the cytosol. Hydrolysis of Glycyl-L-tyrosine (EC 3.4.11.23), encoded by (WP_001018194.1 or EC2853500_RS21815) or EC2853500_RS00695 or EC2853500_RS09750 or EC2853500_RS17500 or EC2853500_RS21315 or EC2853500_RS18065 or EC2853500_RS09120 or (EC2853500_RS18065 or EC2853500_RS00430). MetaNetX MNXR29607.
- Gly-Cys + H2O => L-cysteine + Glycine in the cytosol. Gly-Cys aminopeptidase, encoded by (EC2853500_RS21815 or WP_001018194.1) or EC2853500_RS00695 or EC2853500_RS09750 or EC2853500_RS17500 or EC2853500_RS21315 or EC2853500_RS18065 or EC2853500_RS09120 or (EC2853500_RS18065 or EC2853500_RS00430). MetaNetX MNXR29604.

Subsystem: Peptide metabolism